purine nucleobases degradation II (anaerobic) in Lactiplantibacillus plantarum WCFS1
Subsystem of LPL_RA11 (Devlin-Moyer/macaw), a genome-scale metabolic model of Lactiplantibacillus plantarum WCFS1. It holds 6 reactions and 7 genes.

reaction | equation | compartment | EC | gene rule | PMID
L-serine dehydratase;L-serine deaminase;L-serine ammonia-lyase | L-serine → 2-aminoprop-2-enoate + H+ + H2O | system | - | lp_0506 | -
phosphotransacetylase;phosphate acetyltransferase | acetyl-CoA + phosphate ⇌ acetyl phosphate + coenzyme A | system | 2.3.1.8 | lp_0807 | -
acetate kinase | acetate + ATP ⇌ acetyl phosphate + ADP | system | 2.7.2.1 | lp_0210 or lp_0310 or lp_2242 | -
5,10-methylenetetrahydrofolate:glycine hydroxymethyltransferase;serine hydroxymethyltransferase | L-serine + H4PteGlun ⇌ glycine + (-)CH2H4folate + H2O | system | 2.1.2.1 | lp_2375 | -
5,10-methylenetetrahydrofolate:NADP+ oxidoreductase;methylenetetrahydrofolate dehydrogenase;NADP-dependent methylenetetrahydrofolate dehydrogenase;NADP-dependent methylene tetrahydrofolate dehydrogenase;NADP+-dependent methylenetetrahydrofolate dehydrogenase | (-)CH2H4folate + NADP+ ⇌ 5-10-METHENYL-THF-GLU-N + NADPH | system | 1.5.1.5 | lp_1599 | -
5,10-methenyl-tetrahydropteroyl-[gamma-Glu] 5-hydrolase (decyclizing);methenyl tetrahydrofolate cyclohydrolase;5,10-methenyltetrahydrofolate 5-hydrolase (decyclizing);methenyltetrahydrofolate cyclohydrolase | 5-10-METHENYL-THF-GLU-N + H2O ⇌ FORMYL-THF-GLU-N + H+ | system | 3.5.4.9 | lp_1599 | -

Genes: lp_0506, lp_1599, lp_0807, lp_2375, lp_0210, lp_0310, lp_2242